# Metabolic pathways - Geobacillus thermodenitrificans (part 5 of 8)
KEGG pathway gtn01100
Organism: Geobacillus thermodenitrificans (Prokaryotes > Bacteria > Bacilli > Geobacillus)
Derived from the reference map by orthology, which does not show that the pathway is active here.

Tryptophan biosynthesis, chorismate => tryptophan (module M00023, partly present):
1. Chorismate <=> Anthranilate. Chorismate + Ammonia <=> Anthranilate + Pyruvate + H2O (R00985, EC 4.1.3.27). Catalysed by anthranilate synthase component I: GTNG_2138. Alternatively: Chorismate + L-Glutamine <=> Anthranilate + Pyruvate + L-Glutamate (R00986, EC 4.1.3.27). Catalysed by anthranilate synthase component I: GTNG_2138.
2. Anthranilate <=> N-(5-Phospho-D-ribosyl)anthranilate. N-(5-Phospho-D-ribosyl)anthranilate + Diphosphate <=> Anthranilate + 5-Phospho-alpha-D-ribose 1-diphosphate (R01073, EC 2.4.2.18). Catalysed by anthranilate phosphoribosyltransferase: GTNG_2137.
3. N-(5-Phospho-D-ribosyl)anthranilate <=> 1-(2-Carboxyphenylamino)-1-deoxy-D-ribulose 5-phosphate (R03509, EC 5.3.1.24). Catalysed by phosphoribosylanthranilate isomerase: GTNG_2135.
4. 1-(2-Carboxyphenylamino)-1-deoxy-D-ribulose 5-phosphate <=> Indoleglycerol phosphate. 1-(2-Carboxyphenylamino)-1-deoxy-D-ribulose 5-phosphate <=> Indoleglycerol phosphate + CO2 + H2O (R03508, EC 4.1.1.48). Catalysed by indole-3-glycerol phosphate synthase: GTNG_2136.
5. Indoleglycerol phosphate <=> L-Tryptophan. L-Serine + Indoleglycerol phosphate <=> L-Tryptophan + D-Glyceraldehyde 3-phosphate + H2O (R02722, EC 4.2.1.20). Catalysed by tryptophan synthase alpha chain: GTNG_2133; tryptophan synthase beta chain: GTNG_2134.

De novo pyrimidine biosynthesis, glutamine (+ PRPP) => UMP (module M00051, partly present):
1. L-Glutamine <=> Carbamoyl phosphate. 2 ATP + L-Glutamine + HCO3- + H2O <=> 2 ADP + Orthophosphate + L-Glutamate + Carbamoyl phosphate (R00575, EC 6.3.5.5). Catalysed by carbamoyl-phosphate synthase large subunit: carB (GTNG_0675), pyrAB (GTNG_1009); carbamoyl-phosphate synthase small subunit: carA (GTNG_0674), pyrAA (GTNG_1008).
2. Carbamoyl phosphate <=> N-Carbamoyl-L-aspartate. Carbamoyl phosphate + L-Aspartate <=> Orthophosphate + N-Carbamoyl-L-aspartate (R01397, EC 2.1.3.2). Catalysed by aspartate carbamoyltransferase catalytic subunit: pyrB (GTNG_1006).
3. N-Carbamoyl-L-aspartate <=> (S)-Dihydroorotate. (S)-Dihydroorotate + H2O <=> N-Carbamoyl-L-aspartate (R01993, EC 3.5.2.3). Catalysed by dihydroorotase: pyrC (GTNG_1007).
4. (S)-Dihydroorotate <=> Orotate. (S)-Dihydroorotate + NAD+ <=> Orotate + H+ + NADH (R01869, EC 1.3.1.14). Catalysed by dihydroorotate dehydrogenase electron transfer subunit: pyrDII (GTNG_1010); dihydroorotate dehydrogenase (NAD+) catalytic subunit: pyrD (GTNG_1011).
5. Orotate + 5-Phospho-alpha-D-ribose 1-diphosphate <=> Orotidine 5'-phosphate. Orotidine 5'-phosphate + Diphosphate <=> Orotate + 5-Phospho-alpha-D-ribose 1-diphosphate (R01870, EC 2.4.2.10). Catalysed by orotate phosphoribosyltransferase: pyrE (GTNG_1013).
6. Orotidine 5'-phosphate <=> UMP. Orotidine 5'-phosphate <=> UMP + CO2 (R00965, EC 4.1.1.23). Catalysed by orotidine-5'-phosphate decarboxylase: pyrF (GTNG_1012).

Tryptophan metabolism, tryptophan => kynurenine => 2-aminomuconate (module M00038, partly present):
1. L-Tryptophan <=> L-Formylkynurenine. Reaction R00678 (GTNG_3168), as in step 1 of module M00912.
2. L-Formylkynurenine <=> L-Kynurenine. Reaction R01959 (GTNG_2265, GTNG_3169), as in step 2 of module M00912.
3. L-Kynurenine <=> 3-Hydroxy-L-kynurenine. Reaction R01960. No gene is listed for this step.
4. 3-Hydroxy-L-kynurenine <=> 3-Hydroxyanthranilate. Reaction R02668 (GTNG_3166), as in step 4 of module M00912.
5. 3-Hydroxyanthranilate <=> 2-Amino-3-carboxymuconate semialdehyde. Reaction R02665 (nbaC), as in step 5 of module M00912.
6. 2-Amino-3-carboxymuconate semialdehyde <=> 2-Aminomuconate semialdehyde. 2-Amino-3-carboxymuconate semialdehyde <=> 2-Aminomuconate semialdehyde + CO2 (R04323, EC 4.1.1.45). Catalysed by aminocarboxymuconate-semialdehyde decarboxylase: nbaD (GTNG_3156).
7. 2-Aminomuconate semialdehyde <=> 2-Aminomuconate. 2-Aminomuconate semialdehyde + NAD+ + H2O <=> 2-Aminomuconate + H+ + NADH (R03889, EC 1.2.1.32). Catalysed by aminomuconate-semialdehyde/2-hydroxymuconate-6-semialdehyde dehydrogenase: nbaE.

Denitrification, nitrate => nitrogen (module M00529, partly present):
1. Nitrate <=> Nitrite. Nitrite + Acceptor + H2O <=> Nitrate + Reduced acceptor (R00798, EC 1.7.99.-). Catalysed by nitrate reductase / nitrite oxidoreductase, alpha subunit: narG (GTNG_0653), narG2 (GTNG_1712); nitrate reductase / nitrite oxidoreductase, beta subunit: narH (GTNG_0654), narH2 (GTNG_1713); nitrate reductase gamma subunit: narI (GTNG_0656), narI2 (GTNG_1715).
2. Nitrite <=> Nitric oxide. Nitric oxide + H2O + Ferricytochrome c <=> Nitrite + Ferrocytochrome c + H+ (R00783, EC 1.7.2.1). Catalysed by nitrite reductase (NO-forming): nirK (GTNG_0650). Alternatively: Nitric oxide + H2O + Oxidized azurin <=> Nitrite + Reduced azurin + H+ (R00785, EC 1.7.2.1). Catalysed by nitrite reductase (NO-forming): nirK.
3. Nitric oxide <=> Nitrous oxide. 2 Nitric oxide + 2 Ferrocytochrome c + 2 H+ <=> Nitrous oxide + 2 Ferricytochrome c + H2O (R00294, EC 1.7.2.5). Catalysed by nitric oxide reductase subunit B: norZ (GTNG_0643).
4. Nitrous oxide <=> Nitrogen. Nitrogen + 2 Ferricytochrome c + H2O <=> Nitrous oxide + 2 Ferrocytochrome c + 2 H+ (R02804, EC 1.7.2.4). Catalysed by nitrous-oxide reductase: nosZ (GTNG_1734).

Semi-phosphorylative Entner-Doudoroff pathway, gluconate => glycerate-3P (module M00308, partly present):
1. D-Gluconic acid <=> 2-Dehydro-3-deoxy-D-gluconate. Reaction R01538. No gene is listed for this step.
2. 2-Dehydro-3-deoxy-D-gluconate <=> 2-Dehydro-3-deoxy-6-phospho-D-gluconate. ATP + 2-Dehydro-3-deoxy-D-gluconate <=> ADP + 2-Dehydro-3-deoxy-6-phospho-D-gluconate (R01541, EC 2.7.1.45). Catalysed by 2-dehydro-3-deoxygluconokinase: GTNG_1486, kdgK (GTNG_1768), GTNG_1857.
3. 2-Dehydro-3-deoxy-6-phospho-D-gluconate <=> D-Glyceraldehyde 3-phosphate + Pyruvate (R05605, EC 4.1.2.14). Catalysed by 2-dehydro-3-deoxyphosphogluconate aldolase / (4S)-4-hydroxy-2-oxoglutarate aldolase: GTNG_1488, kdgA (GTNG_1767), GTNG_1856.
4. D-Glyceraldehyde 3-phosphate <=> 3-Phospho-D-glyceroyl phosphate. Reaction R01061 (gapA, GTNG_2651), as in step 6 of module M00001. Alternatively: Reaction R01063 (GTNG_2651), as in step 6 of module M00001.
5. 3-Phospho-D-glyceroyl phosphate <=> 3-Phospho-D-glycerate. Reaction R01512 (pgk), as in step 7 of module M00001.

Pyrimidine deoxyribonucleotide biosynthesis, UDP => dTTP (module M00938, partly present):
1. UDP <=> dUDP. Reaction R02018 (nrdE, nrdF), as in step 7 of module M00053.
2. dUDP <=> dUTP. Reaction R02331 (ndk), as in step 8 of module M00053.
3. dUTP <=> dUMP. Reaction R02100. No gene is listed for this step.
4. dUMP <=> dTMP. dUMP + 5,10-Methylenetetrahydrofolate <=> Dihydrofolate + dTMP (R02101, EC 2.1.1.45). Catalysed by thymidylate synthase: GTNG_1671.
5. dTMP <=> dTDP. ATP + dTMP <=> ADP + dTDP (R02094, EC 2.7.4.9). Catalysed by dTMP kinase: tmk (GTNG_0023).
6. dTDP <=> dTTP. ATP + dTDP <=> ADP + dTTP (R02093, EC 2.7.4.6). Catalysed by nucleoside-diphosphate kinase: ndk.

Glucuronate degradation, glucuronate => pyruvate + glyceraldehyde-3P (module M00061, partly present):
1. D-Glucuronate <=> D-Fructuronate (R01482, EC 5.3.1.12). Catalysed by glucuronate isomerase: uxaC (GTNG_1765).
2. D-Fructuronate <=> D-Mannonate. Reaction R02454. No gene is listed for this step.
3. D-Mannonate <=> 2-Dehydro-3-deoxy-D-gluconate. D-Mannonate <=> 2-Dehydro-3-deoxy-D-gluconate + H2O (R05606, EC 4.2.1.8). Catalysed by mannonate dehydratase: uxuA (GTNG_1764).
4. 2-Dehydro-3-deoxy-D-gluconate <=> 2-Dehydro-3-deoxy-6-phospho-D-gluconate. Reaction R01541 (GTNG_1486, kdgK, GTNG_1857), as in step 2 of module M00308.
5. 2-Dehydro-3-deoxy-6-phospho-D-gluconate <=> Pyruvate + D-Glyceraldehyde 3-phosphate. Reaction R05605 (GTNG_1488, kdgA, GTNG_1856), as in step 3 of module M00308.

Homoprotocatechuate degradation, homoprotocatechuate => 2-oxohept-3-enedioate (module M00533, partly present):
1. 3,4-Dihydroxyphenylacetate <=> 2-Hydroxy-5-carboxymethylmuconate semialdehyde. Reaction R03303. No gene is listed for this step.
2. 2-Hydroxy-5-carboxymethylmuconate semialdehyde <=> 5-Carboxymethyl-2-hydroxymuconate. 2-Hydroxy-5-carboxymethylmuconate semialdehyde + NAD+ + H2O <=> 5-Carboxymethyl-2-hydroxymuconate + NADH + H+ (R04418, EC 1.2.1.60). Catalysed by 5-carboxymethyl-2-hydroxymuconic-semialdehyde dehydrogenase: hpaE (GTNG_2986).
3. 5-Carboxymethyl-2-hydroxymuconate <=> 5-Carboxy-2-oxohept-3-enedioate (R04379, EC 5.3.3.10). Catalysed by 5-carboxymethyl-2-hydroxymuconate isomerase: hpaF (GTNG_2987).
4. 5-Carboxy-2-oxohept-3-enedioate <=> 2-Hydroxyhepta-2,4-dienedioate. 5-Carboxy-2-oxohept-3-enedioate <=> 2-Hydroxyhepta-2,4-dienedioate + CO2 (R04380, EC 4.1.1.68). Catalysed by 5-oxopent-3-ene-1,2,5-tricarboxylate decarboxylase / 2-hydroxyhepta-2,4-diene-1,7-dioate isomerase: GTNG_2988, GTNG_2989.
5. 2-Hydroxyhepta-2,4-dienedioate <=> 2-Oxohept-3-enedioate. 2-Oxohept-3-enedioate <=> 2-Hydroxyhepta-2,4-dienedioate (R04134, EC 5.3.3.-). Catalysed by 5-oxopent-3-ene-1,2,5-tricarboxylate decarboxylase / 2-hydroxyhepta-2,4-diene-1,7-dioate isomerase: GTNG_2988, GTNG_2989.

Galacturonate degradation, bacteria, galacturonate => pyruvate + glyceraldehyde-3P (module M00631, partly present):
1. D-Galacturonate <=> D-Tagaturonate (R01983, EC 5.3.1.12). Catalysed by glucuronate isomerase: uxaC.
2. D-Tagaturonate <=> D-Altronate. Reaction R02555. No gene is listed for this step.
3. D-Altronate <=> 2-Dehydro-3-deoxy-D-gluconate. D-Altronate <=> 2-Dehydro-3-deoxy-D-gluconate + H2O (R01540, EC 4.2.1.7). Catalysed by altronate dehydratase small subunit: GTNG_1859; altronate dehydratase large subunit: GTNG_1858.
4. 2-Dehydro-3-deoxy-D-gluconate <=> 2-Dehydro-3-deoxy-6-phospho-D-gluconate. Reaction R01541 (GTNG_1486, kdgK, GTNG_1857), as in step 2 of module M00308.
5. 2-Dehydro-3-deoxy-6-phospho-D-gluconate <=> Pyruvate + D-Glyceraldehyde 3-phosphate. Reaction R05605 (GTNG_1488, kdgA, GTNG_1856), as in step 3 of module M00308.

Adenine ribonucleotide degradation, AMP => Urate (module M00958, partly present):
1. AMP <=> IMP. Reaction R00181. No gene is listed for this step.
2. IMP <=> Inosine. IMP + H2O <=> Inosine + Orthophosphate (R01126, EC 3.1.3.5). Catalysed by 5'-nucleotidase: yunD (GTNG_2933).
3. From the substrate of step 1: AMP <=> Adenosine. AMP + H2O <=> Adenosine + Orthophosphate (R00183, EC 3.1.3.5). Catalysed by 5'-nucleotidase: yunD.
4. Adenosine <=> Inosine. Adenosine + H2O <=> Inosine + Ammonia (R01560, EC 3.5.4.4). Catalysed by purine-nucleoside/S-methyl-5'-thioadenosine phosphorylase / adenosine deaminase: GTNG_0995.
5. Inosine <=> Hypoxanthine. Inosine + Orthophosphate <=> Hypoxanthine + alpha-D-Ribose 1-phosphate (R01863, EC 2.4.2.1). Catalysed by purine-nucleoside phosphorylase: GTNG_2244; purine-nucleoside phosphorylase: GTNG_1427; purine-nucleoside/S-methyl-5'-thioadenosine phosphorylase / adenosine deaminase: GTNG_0995.
6. Hypoxanthine <=> Xanthine. Reaction R01768 or R01769. No gene is listed for this step.
7. Xanthine <=> Urate. Reaction R02103 or R02107. No gene is listed for this step.

Phenylalanine biosynthesis, chorismate => phenylpyruvate => phenylalanine (module M00024, partly present):
1. Chorismate <=> Prephenate (R01715, EC 5.4.99.5). Catalysed by chorismate mutase: GTNG_2139; chorismate mutase: GTNG_2535; 3-deoxy-7-phosphoheptulonate synthase / chorismate mutase: GTNG_2716.
2. Prephenate <=> Phenylpyruvate. Prephenate <=> Phenylpyruvate + H2O + CO2 (R01373, EC 4.2.1.51). Catalysed by prephenate dehydratase: GTNG_2534.
3. Phenylpyruvate <=> L-Phenylalanine. L-Phenylalanine + 2-Oxoglutarate <=> Phenylpyruvate + L-Glutamate (R00694, EC 2.6.1.1, 2.6.1.9). Catalysed by aspartate aminotransferase: GTNG_2107; histidinol-phosphate aminotransferase: GTNG_2132.

Tyrosine biosynthesis, chorismate => HPP => tyrosine (module M00025, partly present):
1. Chorismate <=> Prephenate. Reaction R01715 (GTNG_2139, GTNG_2535, GTNG_2716), as in step 1 of module M00024.
2. Prephenate <=> 3-(4-Hydroxyphenyl)pyruvate. Prephenate + NAD+ <=> 3-(4-Hydroxyphenyl)pyruvate + CO2 + NADH + H+ (R01728, EC 1.3.1.12). Catalysed by prephenate dehydrogenase: GTNG_2131.
3. 3-(4-Hydroxyphenyl)pyruvate <=> L-Tyrosine. L-Tyrosine + 2-Oxoglutarate <=> 3-(4-Hydroxyphenyl)pyruvate + L-Glutamate (R00734, EC 2.6.1.1, 2.6.1.9). Catalysed by aspartate aminotransferase: GTNG_2107; histidinol-phosphate aminotransferase: GTNG_2132.

C10-C20 isoprenoid biosynthesis, bacteria (module M00364, partly present):
1. Dimethylallyl diphosphate + Isopentenyl diphosphate <=> Geranyl diphosphate. Dimethylallyl diphosphate + Isopentenyl diphosphate <=> Diphosphate + Geranyl diphosphate (R01658, EC 2.5.1.1). Catalysed by geranylgeranyl diphosphate synthase, type II: GTNG_2323.
2. Geranyl diphosphate + Isopentenyl diphosphate <=> trans,trans-Farnesyl diphosphate. Geranyl diphosphate + Isopentenyl diphosphate <=> Diphosphate + trans,trans-Farnesyl diphosphate (R02003, EC 2.5.1.10). Catalysed by geranylgeranyl diphosphate synthase, type II: GTNG_2323.
3. trans,trans-Farnesyl diphosphate + Isopentenyl diphosphate <=> Geranylgeranyl diphosphate. trans,trans-Farnesyl diphosphate + Isopentenyl diphosphate <=> Diphosphate + Geranylgeranyl diphosphate (R02061, EC 2.5.1.29). Catalysed by geranylgeranyl diphosphate synthase, type II: GTNG_2323.

C1-unit interconversion, prokaryotes (module M00140, partly present):
1. Tetrahydrofolate <=> 5,10-Methylenetetrahydrofolate. 5,10-Methylenetetrahydrofolate + Glycine + H2O <=> Tetrahydrofolate + L-Serine (R00945, EC 2.1.2.1). Catalysed by glycine hydroxymethyltransferase: GTNG_3314.
2. 5,10-Methylenetetrahydrofolate <=> 5,10-Methenyltetrahydrofolate. 5,10-Methylenetetrahydrofolate + NADP+ <=> 5,10-Methenyltetrahydrofolate + NADPH (R01220, EC 1.5.1.5). Catalysed by methylenetetrahydrofolate dehydrogenase (NADP+) / methenyltetrahydrofolate cyclohydrolase: GTNG_2327.
3. 5,10-Methenyltetrahydrofolate <=> 10-Formyltetrahydrofolate. 5,10-Methenyltetrahydrofolate + H2O <=> 10-Formyltetrahydrofolate + H+ (R01655, EC 3.5.4.9). Catalysed by methylenetetrahydrofolate dehydrogenase (NADP+) / methenyltetrahydrofolate cyclohydrolase: GTNG_2327.
4. 10-Formyltetrahydrofolate <=> Tetrahydrofolate. Reaction R00943. No gene is listed for this step.

Propanoyl-CoA metabolism, propanoyl-CoA => succinyl-CoA (module M00741, partly present):
1. Propanoyl-CoA <=> (S)-Methylmalonyl-CoA. ATP + Propanoyl-CoA + HCO3- <=> ADP + Orthophosphate + (S)-Methylmalonyl-CoA (R01859, EC 6.4.1.3). Catalysed by propionyl-CoA carboxylase beta subunit: GTNG_2292.
2. (S)-Methylmalonyl-CoA <=> (R)-Methylmalonyl-CoA. (R)-Methylmalonyl-CoA <=> (S)-Methylmalonyl-CoA (R02765, EC 5.1.99.1). Catalysed by methylmalonyl-CoA/ethylmalonyl-CoA epimerase: GTNG_2293.
3. (R)-Methylmalonyl-CoA <=> Succinyl-CoA (R00833, EC 5.4.99.2). Catalysed by methylmalonyl-CoA mutase: GTNG_2299, GTNG_2300.

Isoleucine biosynthesis, pyruvate => 2-oxobutanoate (module M00535, partly present):
1. Pyruvate <=> (R)-2-Methylmalate. Reaction R07399. No gene is listed for this step.
2. (R)-2-Methylmalate <=> 2-Methylmaleate. (R)-2-Methylmalate <=> 2-Methylmaleate + H2O (R03896, EC 4.2.1.35). Catalysed by 3-isopropylmalate/(R)-2-methylmalate dehydratase large subunit: GTNG_2585; 3-isopropylmalate/(R)-2-methylmalate dehydratase small subunit: GTNG_2584.
3. 2-Methylmaleate <=> D-erythro-3-Methylmalate. 2-Methylmaleate + H2O <=> D-erythro-3-Methylmalate (R03898, EC 4.2.1.35). Catalysed by 3-isopropylmalate/(R)-2-methylmalate dehydratase large subunit: GTNG_2585; 3-isopropylmalate/(R)-2-methylmalate dehydratase small subunit: GTNG_2584.
4. D-erythro-3-Methylmalate <=> 2-Oxobutanoate. 2-Oxobutanoate + CO2 + NADH + H+ <=> D-erythro-3-Methylmalate + NAD+ (R00994, EC 1.1.1.85). Catalysed by 3-isopropylmalate dehydrogenase: GTNG_2586.

Serine biosynthesis, glycerate-3P => serine (module M00020, partly present):
1. 3-Phospho-D-glycerate <=> 3-Phosphonooxypyruvate. 3-Phospho-D-glycerate + NAD+ <=> 3-Phosphonooxypyruvate + NADH + H+ (R01513, EC 1.1.1.95). Catalysed by D-3-phosphoglycerate dehydrogenase / 2-oxoglutarate reductase: GTNG_1853, GTNG_2184.
2. 3-Phosphonooxypyruvate <=> O-Phospho-L-serine. O-Phospho-L-serine + 2-Oxoglutarate <=> 3-Phosphonooxypyruvate + L-Glutamate (R04173, EC 2.6.1.52). Catalysed by phosphoserine aminotransferase: GTNG_0559.
3. O-Phospho-L-serine <=> L-Serine. Reaction R00582. No gene is listed for this step.

GABA biosynthesis, eukaryotes, putrescine => GABA (module M00135, partly present):
1. Putrescine <=> N-Acetylputrescine. Reaction R01156. No gene is listed for this step.
2. N-Acetylputrescine <=> N4-Acetylaminobutanal. N-Acetylputrescine + H2O + Oxygen <=> N4-Acetylaminobutanal + Ammonia + Hydrogen peroxide (R04025, EC 1.4.3.4). Catalysed by monoamine oxidase: GTNG_0259.
3. N4-Acetylaminobutanal <=> 4-Acetamidobutanoate. N4-Acetylaminobutanal + NAD+ + H2O <=> 4-Acetamidobutanoate + NADH + H+ (R05050, EC 1.2.1.3). Catalysed by aldehyde dehydrogenase (NAD+): GTNG_0293, paaZ (GTNG_1922).
4. 4-Acetamidobutanoate <=> 4-Aminobutanoate. Reaction R01987. No gene is listed for this step.

Glycogen degradation, glycogen => glucose-6P (module M00855, partly present):
1. Starch <=> D-Glucose 1-phosphate. Starch + Orthophosphate <=> Amylose + D-Glucose 1-phosphate (R02111, EC 2.4.1.1). Catalysed by glycogen phosphorylase: GTNG_2778; pullulanase: GTNG_2731.
2. D-Glucose 1-phosphate <=> D-Glucose 6-phosphate (R08639, EC 5.4.2.2). Catalysed by phosphoglucomutase: GTNG_0513; phosphomannomutase / phosphoglucomutase: manB.

Guanine ribonucleotide degradation, GMP => Urate (module M00959, partly present):
1. GMP <=> Guanosine. GMP + H2O <=> Guanosine + Orthophosphate (R01227, EC 3.1.3.5). Catalysed by 5'-nucleotidase: yunD.
2. Guanosine <=> Guanine. Guanosine + Orthophosphate <=> Guanine + alpha-D-Ribose 1-phosphate (R02147, EC 2.4.2.1). Catalysed by purine-nucleoside phosphorylase: GTNG_2244; purine-nucleoside phosphorylase: GTNG_1427; purine-nucleoside/S-methyl-5'-thioadenosine phosphorylase / adenosine deaminase: GTNG_0995.
3. Guanine <=> Xanthine. Reaction R01676. No gene is listed for this step.
4. Xanthine <=> Urate. Reaction R02103 or R02107. No gene is listed for this step.

Further reactions:
3-Hydroxypropionyl-CoA <=> Propenoyl-CoA. 3-Hydroxypropionyl-CoA <=> Propenoyl-CoA + H2O (R03045, EC 4.2.1.17). Catalysed by enoyl-CoA hydratase: paaF.
Propenoyl-CoA <=> Propanoyl-CoA. Propanoyl-CoA + NADP+ <=> Propenoyl-CoA + NADPH + H+ (R00919, EC 1.3.1.-). Catalysed by acrylyl-CoA reductase (NADPH): GTNG_1287.
3-Oxo-OPC8-CoA <=> OPC6-CoA. OPC6-CoA + Acetyl-CoA <=> CoA + 3-Oxo-OPC8-CoA (R07891, EC 2.3.1.16). Catalysed by acetyl-CoA acyltransferase: GTNG_1175, GTNG_2959.
3-Oxo-OPC6-CoA <=> OPC4-CoA. OPC4-CoA + Acetyl-CoA <=> CoA + 3-Oxo-OPC6-CoA (R07895, EC 2.3.1.16). Catalysed by acetyl-CoA acyltransferase: GTNG_1175, GTNG_2959.
3-Oxo-OPC4-CoA <=> (+)-7-Isojasmonic acid CoA. (+)-7-Isojasmonic acid CoA + Acetyl-CoA <=> CoA + 3-Oxo-OPC4-CoA (R07899, EC 2.3.1.16). Catalysed by acetyl-CoA acyltransferase: GTNG_1175, GTNG_2959.
Pyruvate <=> Oxaloacetate. ATP + Pyruvate + HCO3- <=> ADP + Orthophosphate + Oxaloacetate (R00344, EC 6.4.1.1). Catalysed by pyruvate carboxylase: GTNG_0944.
(R)-3-Hydroxybutanoyl-CoA <=> Crotonoyl-CoA. (R)-3-Hydroxybutanoyl-CoA <=> Crotonoyl-CoA + H2O (R03027, EC 4.2.1.55). Catalysed by 3-hydroxybutyryl-CoA dehydratase: GTNG_2019, GTNG_2657.
(2S)-Ethylmalonyl-CoA <=> (2R)-Ethylmalonyl-CoA (R09979, EC 5.1.99.1). Catalysed by methylmalonyl-CoA/ethylmalonyl-CoA epimerase: GTNG_2293.
2-Oxoglutarate <=> L-Glutamate. L-Glutamate + NADP+ + H2O <=> 2-Oxoglutarate + Ammonia + NADPH + H+ (R00248, EC 1.4.1.13, 1.4.1.4). Catalysed by glutamate dehydrogenase (NADP+): GTNG_3148; glutamate synthase (NADPH) large chain: GTNG_1292; glutamate synthase (NADPH) small chain: GTNG_1293.
D-Erythrose 4-phosphate + Glycerone phosphate <=> Sedoheptulose 1,7-bisphosphate. Sedoheptulose 1,7-bisphosphate <=> Glycerone phosphate + D-Erythrose 4-phosphate (R01829, EC 4.1.2.13). Catalysed by fructose-bisphosphate aldolase, class II: fbaA, GTNG_3331.
(S)-2,3,4,5-Tetrahydropyridine-2-carboxylate <=> L-2-Aminoadipate 6-semialdehyde. (S)-2,3,4,5-Tetrahydropyridine-2-carboxylate + H2O <=> L-2-Aminoadipate 6-semialdehyde (R02317, EC 1.4.1.18). Catalysed by lysine 6-dehydrogenase: GTNG_0350.
Hydroxypyruvate <=> D-Glycerate. D-Glycerate + NAD+ <=> Hydroxypyruvate + NADH + H+ (R01388, EC 1.1.1.26). Catalysed by glyoxylate reductase: GTNG_2915.
D-Glycerate <=> 2-Phospho-D-glycerate. D-Glycerate + ATP <=> 2-Phospho-D-glycerate + ADP (R08572, EC 2.7.1.165). Catalysed by glycerate 2-kinase: GTNG_3399.
Glycolate + Oxygen <=> Glyoxylate + Hydrogen peroxide (R00475, EC 1.1.3.15). Catalysed by glycolate dehydrogenase FAD-linked subunit: GTNG_0371, GTNG_1383; glycolate dehydrogenase FAD-binding subunit: GTNG_1381; glycolate dehydrogenase iron-sulfur subunit: GTNG_0372, GTNG_1382.
Uridine <=> alpha-D-Ribose 1-phosphate. Uridine + Orthophosphate <=> Uracil + alpha-D-Ribose 1-phosphate (R01876, EC 2.4.2.2). Catalysed by pyrimidine-nucleoside phosphorylase: GTNG_2243.
2-Methoxy-6-all-trans-polyprenyl-1,4-benzoquinol <=> 5-Methoxy-2-methyl-3-(all-trans-polyprenyl)benzene-1,4-diol. S-Adenosyl-L-methionine + 2-Methoxy-6-all-trans-polyprenyl-1,4-benzoquinol <=> S-Adenosyl-L-homocysteine + 5-Methoxy-2-methyl-3-(all-trans-polyprenyl)benzene-1,4-diol (R09737, EC 2.1.1.201). Catalysed by demethylmenaquinone methyltransferase / 2-methoxy-6-polyprenyl-1,4-benzoquinol methylase: GTNG_2145.
UDP-glucose <=> UDP-glucuronate. UDP-glucose + H2O + 2 NAD+ <=> UDP-glucuronate + 2 NADH + 2 H+ (R00286, EC 1.1.1.22). Catalysed by UDPglucose 6-dehydrogenase: GTNG_0722.
Xylitol <=> D-Xylulose. Xylitol + NAD+ <=> D-Xylulose + NADH + H+ (R01896, EC 1.1.1.14). Catalysed by L-iditol 2-dehydrogenase: GTNG_1950.
D-Xylulose <=> D-Xylulose 5-phosphate. ATP + D-Xylulose <=> ADP + D-Xylulose 5-phosphate (R01639, EC 2.7.1.17). Catalysed by xylulokinase: xylB (GTNG_1756).
Oxaloacetate <=> L-Aspartate. L-Aspartate + 2-Oxoglutarate <=> Oxaloacetate + L-Glutamate (R00355, EC 2.6.1.1). Catalysed by aspartate aminotransferase: GTNG_2107.
Anthraniloyl-CoA <=> 2-Methylquinolin-4-ol. Anthraniloyl-CoA + 2 Malonyl-CoA <=> 2-Methylquinolin-4-ol + 3 CO2 + 3 CoA (R12049, EC 2.3.1.-). Catalysed by acyl carrier protein: acpA (GTNG_1044).
Indoleglycerol phosphate <=> Indole. Indoleglycerol phosphate <=> Indole + D-Glyceraldehyde 3-phosphate (R02340, EC 4.2.1.20). Catalysed by tryptophan synthase alpha chain: GTNG_2133; tryptophan synthase beta chain: GTNG_2134.
2,3,4,5-Tetrahydrodipicolinate <=> LL-2,6-Diaminoheptanedioate. LL-2,6-Diaminoheptanedioate + 2-Oxoglutarate <=> 2,3,4,5-Tetrahydrodipicolinate + L-Glutamate + H2O (R07613, EC 2.6.1.83). Catalysed by LL-diaminopimelate aminotransferase: GTNG_0347, GTNG_1674.
Acetate <=> Acetyl-CoA. ATP + Acetate + CoA <=> AMP + Diphosphate + Acetyl-CoA (R00235, EC 6.2.1.1). Catalysed by acetyl-CoA synthetase: GTNG_2686, GTNG_2696, GTNG_2711.
5,10-Methylenetetrahydrofolate <=> 5-Methyltetrahydrofolate. 5-Methyltetrahydrofolate + NAD+ <=> 5,10-Methylenetetrahydrofolate + NADH + H+ (R07168, EC 1.5.1.54). Catalysed by methionine synthase / methylenetetrahydrofolate reductase (NADH): GTNG_0622.
2-Oxo-3-hydroxy-4-phosphobutanoate <=> O-Phospho-4-hydroxy-L-threonine. O-Phospho-4-hydroxy-L-threonine + 2-Oxoglutarate <=> 2-Oxo-3-hydroxy-4-phosphobutanoate + L-Glutamate (R05085, EC 2.6.1.52). Catalysed by phosphoserine aminotransferase: GTNG_0559.
D-Galactonate <=> 2-Dehydro-3-deoxy-D-galactonate. D-Galactonate <=> 2-Dehydro-3-deoxy-D-galactonate + H2O (R03033, EC 4.2.1.6). Catalysed by galactonate dehydratase: GTNG_1855.
Thiamin monophosphate <=> Thiamine. Thiamin monophosphate + H2O <=> Thiamine + Orthophosphate (R02135, EC 3.1.3.1, 3.1.3.100). Catalysed by alkaline phosphatase: GTNG_2628; ribosome biogenesis GTPase / thiamine phosphate phosphatase: GTNG_1030.
Thiamine <=> Thiamin diphosphate. ATP + Thiamine <=> AMP + Thiamin diphosphate (R00619, EC 2.7.6.2). Catalysed by thiamine pyrophosphokinase: GTNG_1032.
2-trans,6-trans-Farnesal <=> Farnesoic acid. 2-trans,6-trans-Farnesal + NAD+ + H2O <=> Farnesoic acid + NADH + H+ (R08146, EC 1.2.1.3). Catalysed by aldehyde dehydrogenase (NAD+): GTNG_0293, paaZ.
3-Ureidopropionate <=> beta-Alanine. 3-Ureidopropionate + H2O <=> beta-Alanine + CO2 + Ammonia (R00905, EC 3.5.1.6). Catalysed by beta-ureidopropionase / N-carbamoyl-L-amino-acid hydrolase: GTNG_3186.
(R)-3-Ureidoisobutyrate <=> (R)-3-Amino-2-methylpropanoate. (R)-3-Ureidoisobutyrate + H2O <=> (R)-3-Amino-2-methylpropanoate + CO2 + Ammonia (R04666, EC 3.5.1.6). Catalysed by beta-ureidopropionase / N-carbamoyl-L-amino-acid hydrolase: GTNG_3186.
Dethiobiotin <=> Biotin. Dethiobiotin + Sulfur donor + 2 S-Adenosyl-L-methionine + 2 e- + 2 H+ <=> Biotin + 2 L-Methionine + 2 5'-Deoxyadenosine (R01078, EC 2.8.1.6). Catalysed by biotin synthase: GTNG_1418.
L-Threonine <=> 2-Oxobutanoate. L-Threonine <=> 2-Oxobutanoate + Ammonia (R00996, EC 4.3.1.19). Catalysed by threonine dehydratase: GTNG_1440, GTNG_1668, GTNG_2276.
7,8-Dihydroneopterin 3'-triphosphate <=> 6-Pyruvoyltetrahydropterin. 7,8-Dihydroneopterin 3'-triphosphate <=> 6-Pyruvoyltetrahydropterin + Triphosphate (R04286, EC 4.2.3.12). Catalysed by 6-pyruvoyltetrahydropterin/6-carboxytetrahydropterin synthase: GTNG_0864.
(2S)-3-Sulfolactaldehyde <=> (S)-3-Sulfolactate. (2S)-3-Sulfolactaldehyde + NADP+ + H2O <=> (S)-3-Sulfolactate + NADPH + H+ (R11678, EC 1.2.1.97). Catalysed by 3-sulfolactaldehyde dehydrogenase: GTNG_1826.
Ammonia <=> L-Glutamine. ATP + L-Glutamate + Ammonia <=> ADP + Orthophosphate + L-Glutamine (R00253, EC 6.3.1.2). Catalysed by glutamine synthetase: GTNG_1182, GTNG_1483.
(2R)-O-Phospho-3-sulfolactate <=> (2R)-3-Sulfolactate. (2R)-O-Phospho-3-sulfolactate + H2O <=> (2R)-3-Sulfolactate + Orthophosphate (R05789, EC 3.1.3.71). Catalysed by 2-phosphosulfolactate phosphatase: GTNG_0895.
(2R)-3-Sulfolactate <=> 3-Sulfopyruvate. (2R)-3-Sulfolactate + NAD+ <=> 3-Sulfopyruvate + NADH + H+ (R07136, EC 1.1.1.37). Catalysed by malate dehydrogenase: GTNG_2658.
L-Arginine <=> L-Ornithine + Urea. L-Arginine + H2O <=> L-Ornithine + Urea (R00551, EC 3.5.3.1). Catalysed by arginase: GTNG_0145.
L-Tyrosine <=> 3-(4-Hydroxyphenyl)pyruvate. L-Tyrosine + H2O + Oxygen <=> 3-(4-Hydroxyphenyl)pyruvate + Ammonia + Hydrogen peroxide (R00729, EC 1.4.3.2). Catalysed by L-amino-acid oxidase: GTNG_0259.
Propanoyl-CoA <=> Propenoyl-CoA. Electron-transferring flavoprotein + Propanoyl-CoA <=> Reduced electron-transferring flavoprotein + Propenoyl-CoA (R04432, EC 1.3.8.1). Catalysed by butyryl-CoA dehydrogenase: GTNG_3338.
3-Oxopropanoate <=> Acetyl-CoA. 3-Oxopropanoate + CoA + NAD+ <=> Acetyl-CoA + CO2 + NADH + H+ (R00705, EC 1.2.1.18, 1.2.1.27). Catalysed by malonate-semialdehyde dehydrogenase (acetylating) / methylmalonate-semialdehyde dehydrogenase: GTNG_1806, GTNG_1849.
3-Oxopropanoate <=> Acetyl-CoA. 3-Oxopropanoate + CoA + NADP+ <=> Acetyl-CoA + CO2 + NADPH + H+ (R00706, EC 1.2.1.18). Catalysed by malonate-semialdehyde dehydrogenase (acetylating) / methylmalonate-semialdehyde dehydrogenase: GTNG_1806, GTNG_1849.
O-Phospho-L-homoserine <=> L-Threonine. O-Phospho-L-homoserine + H2O <=> L-Threonine + Orthophosphate (R01466, EC 4.2.3.1). Catalysed by threonine synthase: GTNG_1658, GTNG_2913.
L-Ribulose 5-phosphate <=> D-Xylulose 5-phosphate (R05850, EC 5.1.3.4). Catalysed by L-ribulose-5-phosphate 4-epimerase: GTNG_1797.
Acetoacetate <=> (R)-3-Hydroxybutanoate. (R)-3-Hydroxybutanoate + NAD+ <=> Acetoacetate + NADH + H+ (R01361, EC 1.1.1.30). Catalysed by 3-hydroxybutyrate dehydrogenase: GTNG_1881.
L-Serine <=> Pyruvate. L-Serine <=> Pyruvate + Ammonia (R00220, EC 4.3.1.17, 4.3.1.19). Catalysed by L-serine dehydratase: GTNG_1036, GTNG_1037; threonine dehydratase: GTNG_1440, GTNG_1668, GTNG_2276.
3-Aminopropanal <=> beta-Alanine. 3-Aminopropanal + NAD+ + H2O <=> beta-Alanine + NADH + H+ (R00904, EC 1.2.1.3). Catalysed by aldehyde dehydrogenase (NAD+): GTNG_0293, paaZ.
Decaprenol phosphate + UDP-N-acetyl-D-glucosamine <=> GlcNAc-pyrophosphoryldecaprenol. UDP-N-acetyl-D-glucosamine + Decaprenol phosphate <=> UMP + GlcNAc-pyrophosphoryldecaprenol (R12075, EC 2.7.8.35). Catalysed by UDP-GlcNAc:undecaprenyl-phosphate/decaprenyl-phosphate GlcNAc-1-phosphate transferase: GTNG_3079.
1D-myo-Inositol 3-phosphate <=> myo-Inositol. 1D-myo-Inositol 3-phosphate + H2O <=> myo-Inositol + Orthophosphate (R01187, EC 3.1.3.25). Catalysed by myo-inositol-1(or 4)-monophosphatase: GTNG_0933.
1-Acyl-sn-glycerol 3-phosphate <=> Phosphatidate. Phosphatidate + CoA <=> 1-Acyl-sn-glycerol 3-phosphate + Acyl-CoA (R02241, EC 2.3.1.51). Catalysed by 1-acyl-sn-glycerol-3-phosphate acyltransferase: GTNG_2162.
[Lipoyl-carrier protein E2]-N6-octanoyl-L-lysine <=> Enzyme N6-(dihydrolipoyl)lysine. [Lipoyl-carrier protein E2]-N6-octanoyl-L-lysine + [Fe-S] cluster scaffold protein carrying a [4Fe-4S]2+ cluster + 2 S-Adenosyl-L-methionine + 2 Reduced [2Fe-2S] ferredoxin + 8 H+ <=> Enzyme N6-(dihydrolipoyl)lysine + [Fe-S] cluster scaffold protein + 2 Hydrogen sulfide + 4 Fe2+ + 2 L-Methionine + 2 5'-Deoxyadenosine + 2 Oxidized [2Fe-2S] ferredoxin (R12423, EC 2.8.1.8). Catalysed by lipoyl synthase: GTNG_2924.
2,5-Dioxopentanoate <=> 2-Oxoglutarate. 2,5-Dioxopentanoate + NADP+ + H2O <=> 2-Oxoglutarate + NADPH + H+ (R00264, EC 1.2.1.3). Catalysed by aldehyde dehydrogenase (NAD+): GTNG_0293, paaZ.
Ectoine <=> N(alpha)-Acetyl-L-2,4-diaminobutyrate. Ectoine + H2O <=> N(alpha)-Acetyl-L-2,4-diaminobutyrate (R09800, EC 3.5.4.44). Catalysed by ectoine hydrolase: GTNG_2272, GTNG_2288.
